One subsystem of iPfu, Genome-scale metabolic model of Pyrococcus furiosus Strain DSM 3638 (zhanglab/GEM-iPfu), a genome-scale metabolic model of an organism or community that the file does not name: 4 reactions and 37 genes.

- ADP [cytosol] + Phosphate [cytosol] + 4 Sodium [extracellular space] ⇌ H2O [cytosol] + ATP [cytosol] + 4 Sodium [cytosol]. Archaeal-type sodium-drive ATP synthase (A0A1 ATP synthase), encoded by PF0184 and PF0183 and PF0182 and PF0181 and PF0180 and PF0179 and PF0178 and PF0177 and PF0176. PMID 24650628, 25593316, 17614964, 22800682.
- 2 Proton (H+) [cytosol] + 2 Reduced ferredoxin (2[4Fe-4S]) (Fdred) [cytosol] + Sodium [cytosol] → 2 Oxidized ferredoxin (2[4Fe-4S]) (Fdox) [cytosol] + Hydrogen [cytosol] + Sodium [extracellular space]. membrane bound hydrogenase, encoded by PF1436 and PF1435 and PF1434 and PF1433 and PF1432 and PF1431 and PF1430 and PF1429 and PF1428 and PF1427 and PF1426 and PF1425 and PF1424 and PF1423. PMID 26808919, 22713092.
- 2 Proton (H+) [cytosol] + Sulfur [cytosol] + 2 Reduced ferredoxin (2[4Fe-4S]) (Fdred) [cytosol] + 2 Sodium [cytosol] → 2 Oxidized ferredoxin (2[4Fe-4S]) (Fdox) [cytosol] + Hydrogen sulfide [cytosol] + 2 Sodium [extracellular space]. membrane bound complex, encoded by PF1453 and PF1452 and PF1451 and PF1450 and PF1449 and PF1448 and PF1447 and PF1446 and PF1445 and PF1444 and PF1443 and PF1442 and PF1441. PMID 21965560, 17449625, 26808919, 22713092, 28295726, 33230146. "the function of this reaction is still unclear"
- NADPH + Proton (H+) + Sulfur → NADP + Hydrogen sulfide in the cytosol. Coenzyme A dependent NADPH sulfur oxidoreductase (NSR) (EC 1.8.1.18), encoded by PF1186. PMID 17449625, 21965560.

Subsystem: "Energy metabolism"